Glycolysis/gluconeogenesis in Pseudomonas fluorescens Q2 87
Subsystem of AGORA2 Pseudomonas fluorescens Q2 87, a genome-scale metabolic model of Pseudomonas fluorescens Q2 87, version 2.01. It holds 27 reactions and 47 genes.
Reactions are grouped by the subsystem they have in other AGORA2 strains.

- Ethanol + NAD+ <=> Acetaldehyde + H+ + NADH in the cytoplasm. alcohol dehydrogenase (ethanol) (EC 1.1.1.1, 1.1.1.71), encoded by PFLQ2_RS15655 or PFLQ2_RS14155 or PFLQ2_RS19935 or PFLQ2_RS24490 or PFLQ2_RS07560.
- Acetaldehyde + H2O + NAD+ => Acetate + 2 H+ + NADH in the cytoplasm. Aldehyde Dehydrogenase (Acetaldehyde, NAD) (EC 1.2.1.3, 1.2.1.5), encoded by PFLQ2_RS11670 or PFLQ2_RS12800 or PFLQ2_RS25595 or PFLQ2_RS26470 or PFLQ2_RS16095 or PFLQ2_RS13080 or PFLQ2_RS15660 or PFLQ2_RS04130 or PFLQ2_RS22345 or PFLQ2_RS13870 or PFLQ2_RS13750 or PFLQ2_RS04065.
- Acetate + ATP + CoA => Acetyl-CoA + AMP + Diphosphate in the cytoplasm. Acetyl Coenzyme A Synthetase (EC 6.2.1.1), encoded by PFLQ2_RS21480 or PFLQ2_RS04920.
- S-Acetyldihydrolipoamide + CoA <=> Acetyl-CoA + dihydrolipoamide in the cytoplasm. pyruvate dehydrogenase (dihydrolipoamide) reversible (EC 2.3.1.12), encoded by PFLQ2_RS02425 or PFLQ2_RS12270.
- dihydrolipoamide + NAD+ => H+ + lipoamide + NADH in the cytoplasm. pyruvate dehydrogenase (dihydrolipoamide dehydrogenase) (EC 1.8.1.4), encoded by PFLQ2_RS17380 or PFLQ2_RS00235 or PFLQ2_RS20510.
- D-Glyceraldehyde + H2O + NAD+ => D-glycerate + 2 H+ + NADH in the cytoplasm. aldehyde dehydrogenase D glyceraldehyde NAD, encoded by PFLQ2_RS12800 or PFLQ2_RS11670 or PFLQ2_RS25595 or PFLQ2_RS26470 or PFLQ2_RS16095 or PFLQ2_RS04130 or PFLQ2_RS15660 or PFLQ2_RS13080 or PFLQ2_RS22345 or PFLQ2_RS13870 or PFLQ2_RS04065 or PFLQ2_RS13750.
- D-Glycerate 2-phosphate <=> H2O + Phosphoenolpyruvate in the cytoplasm. Enolase (EC 4.2.1.11), encoded by 1038922.3.1152_3.peg.
- ADP + H+ + Phosphoenolpyruvate => ATP + Pyruvate in the cytoplasm. Pyruvate Kinase (EC 2.7.1.40), encoded by 1038922.3.4110_36.peg or 1038922.3.4451_36.peg.
- L-lactate + NAD+ <=> H+ + NADH + Pyruvate in the cytoplasm. L-Lactate Dehydrogenase (EC 1.1.1.27), no gene assigned.
- ATP + H2O + Pyruvate => AMP + 2 H+ + Phosphoenolpyruvate + phosphate in the cytoplasm. phosphoenolpyruvate synthase (EC 2.7.9.2), encoded by PFLQ2_RS09475 or PFLQ2_RS00950.
- ATP + D-Fructose 1-phosphate => ADP + D-Fructose 1,6-bisphosphate + H+ in the cytoplasm. fructose-1-phosphate kinase (EC 2.7.1.56), encoded by PFLQ2_RS23890 and unknown gene.
- D-Fructose 1,6-bisphosphate <=> Dihydroxyacetone phosphate + Glyceraldehyde 3-phosphate in the cytoplasm. Fructose-Bisphosphate Aldolase (EC 4.1.2.13), encoded by 1038922.3.5051_5.peg.
- Dihydroxyacetone phosphate <=> Glyceraldehyde 3-phosphate in the cytoplasm. Triose-Phosphate Isomerase (EC 5.3.1.1), encoded by 1038922.3.4811_45.peg.
- Glyceraldehyde 3-phosphate + NAD+ + phosphate <=> 3-Phospho-D-glyceroyl phosphate + H+ + NADH in the cytoplasm. Glyceraldehyde-3-Phosphate Dehydrogenase (EC 1.2.1.12, 1.2.1.59), encoded by 1038922.3.1283_11.peg or 1038922.3.2857_13.peg.
- Glyceraldehyde 3-phosphate + NADP+ + phosphate <=> 3-Phospho-D-glyceroyl phosphate + H+ + NADPH in the cytoplasm. D-Glyceraldehyde-3-phosphate:NADP+ oxidoreductase(phosphorylating) (EC 1.2.1.13, 1.2.1.59), encoded by 1038922.3.1900_15.peg or 1038922.3.2857_13.peg.
- 3-Phospho-D-glycerate + ATP <=> 3-Phospho-D-glyceroyl phosphate + ADP in the cytoplasm. Phosphoglycerate Kinase (EC 2.7.2.3), encoded by 1038922.3.5054_30.peg.
- D-Fructose 1,6-bisphosphate + H2O => D-Fructose 6-phosphate + phosphate in the cytoplasm. Fructose-Bisphosphatase (EC 3.1.3.11), encoded by 1038922.3.180_8.peg.
- beta-D-glucose 6-phosphate <=> D-Fructose 6-phosphate in the cytoplasm. beta-D-Glucose 6-phosphate ketol-isomerase (EC 5.3.1.9), encoded by PFLQ2_RS04925.
- ATP + D-Fructose 6-phosphate => ADP + D-Fructose 1,6-bisphosphate + H+ in the cytoplasm. Phosphofructokinase (EC 2.7.1.11), no gene assigned.
- D-Glucose 6-phosphate <=> D-Fructose 6-phosphate in the cytoplasm. Glucose-6-Phosphate Isomerase (EC 5.3.1.9), encoded by 1038922.3.836_27.peg.
- beta D-glucose <=> D-glucose in the cytoplasm. aldose 1-epimerase (glucose), reversible (EC 5.1.3.3), encoded by PFLQ2_RS10910 or PFLQ2_RS07155 or PFLQ2_RS17345 or PFLQ2_RS26905.
- ATP + D-glucose => ADP + D-Glucose 6-phosphate + H+ in the cytoplasm. Hexokinase (D-Glucose:ATP) (EC 2.7.1.1, 2.7.1.2), encoded by PFLQ2_RS07110.
- D-Glucose 6-phosphate <=> beta-D-glucose 6-phosphate in the cytoplasm. alpha-D-Glucose 6-phosphate ketol-isomerase (EC 5.3.1.9), encoded by PFLQ2_RS04925.
- D-Glucose 1-phosphate <=> D-Glucose 6-phosphate in the cytoplasm. Phosphoglucomutase (EC 5.4.2.2, 5.4.2.5, 5.4.2.8), encoded by PFLQ2_RS13895 or PFLQ2_RS26510.
- ATP + beta D-glucose => ADP + beta-D-glucose 6-phosphate + H+ in the cytoplasm. ATPD-glucose 6-phosphotransferase (EC 2.7.1.1), encoded by PFLQ2_RS07110.
- ATP + D-Tagatose 6-phosphate => ADP + H+ + D-Tagatose 1,6-biphosphate in the cytoplasm. Phosphofructokinase (EC 2.7.1.11), encoded by unknown gene and PFLQ2_RS23890.
- D-Glycerate 2-phosphate <=> 3-Phospho-D-glycerate in the cytoplasm. Phosphoglycerate Mutase (EC 5.4.2.1, 5.4.2.11, 5.4.2.12), encoded by 1038922.3.161_34.peg.

Genes: PFLQ2_RS21480, PFLQ2_RS04920, PFLQ2_RS15655, PFLQ2_RS14155, PFLQ2_RS19935, PFLQ2_RS24490, PFLQ2_RS07560, PFLQ2_RS11670, PFLQ2_RS12800, PFLQ2_RS25595, PFLQ2_RS26470, PFLQ2_RS16095, PFLQ2_RS13080, PFLQ2_RS15660, PFLQ2_RS04130, PFLQ2_RS22345, PFLQ2_RS13870, PFLQ2_RS13750, PFLQ2_RS04065, 1038922.3.1152_3.peg, 1038922.3.5051_5.peg, 1038922.3.180_8.peg, PFLQ2_RS23890, PFLQ2_RS04925, PFLQ2_RS10910, PFLQ2_RS07155, PFLQ2_RS17345, PFLQ2_RS26905, 1038922.3.1283_11.peg, 1038922.3.2857_13.peg, 1038922.3.1900_15.peg, PFLQ2_RS07110, PFLQ2_RS02425, PFLQ2_RS12270, PFLQ2_RS17380, PFLQ2_RS00235, PFLQ2_RS20510, 1038922.3.836_27.peg, 1038922.3.5054_30.peg, 1038922.3.161_34.peg, PFLQ2_RS13895, PFLQ2_RS26510, PFLQ2_RS09475, PFLQ2_RS00950, 1038922.3.4110_36.peg, 1038922.3.4451_36.peg, 1038922.3.4811_45.peg